One subsystem of Arthrobacter_CORRECTED (javiersolerasanchez/TFG_MicrobialCommunity), a genome-scale metabolic model of an organism or community that the file does not name: 5 reactions.
The model file names no subsystems; reactions are grouped by the subsystem or pathway that their identifiers have in BiGG, VMH, KEGG or MetaCyc, so a group may be only a fragment of its pathway.

1. Reaction Added from: gene association: original name:(5-Glutamyl)-peptide:amino-acid 5-glutamyltransferase added from:Arthrobacter_aurescens_TC1_SEED_model, EC 2.3.2.2
   Leukotriene C4 + Amino acid <-> LTD4 + 5-L-Glutamyl amino acid  (cytosol)

2. rxn03427, EC 2.3.2.-, 3.4.13.19
   H2O [cytosol_0] + LTD4 [cytosol] <-> Glycine [cytosol_0] + LTE4 [cytosol]

3. rxn03523, EC 2.3.2.-
   L-Glutamate [cytosol_0] + LTE4 [cytosol] <-> H2O [cytosol_0] + LTF4 [cytosol]

4. Reaction Added from: gene association: original name:Glutathione: 15-HPETE oxidoreductase added from:Arthrobacter_aurescens_TC1_SEED_model, EC 1.11.1.9
   2 GSH [cytosol_0] + 15(S)-HPETE [cytosol] -> H2O [cytosol_0] + Oxidized glutathione [cytosol_0] + 15(S)-HETE [cytosol]

5. Reaction Added from: gene association: original name:Glutathione: 5-HPETE oxidoreductase added from:Arthrobacter_aurescens_TC1_SEED_model, EC 1.11.1.9
   2 GSH [cytosol_0] + 5(S)-HPETE [cytosol] -> H2O [cytosol_0] + Oxidized glutathione [cytosol_0] + 5-HETE [cytosol]

Subsystem: Arachidonic acid metabolism